The Consensus Genome-Scale Metabolic Model of Yeast (hongzhonglu/digital_cell_course): Terpenoid backbone biosynthesis
Organism: Saccharomyces cerevisiae S288C
10 reactions and 9 genes.

- acetoacetyl-CoA + acetyl-CoA + H2O → 3-hydroxy-3-methylglutaryl-CoA + CoA + H+ in the cytoplasm. hydroxymethylglutaryl CoA synthase (EC 2.3.3.10), encoded by ERG13 [YML126C]. alternative MetaNetX ID MNXR100660 (PR #220)
- 3-hydroxy-3-methylglutaryl-CoA + 2 H+ + 2 NADPH → (R)-mevalonate + CoA + 2 NADP(+) in the cytoplasm. hydroxymethylglutaryl CoA reductase (EC 1.1.1.34), encoded by HMG2 [YLR450W] or HMG1 [YML075C]. alternative MetaNetX ID MNXR100659 (PR #220)
- (R)-mevalonate + ATP → (R)-5-phosphomevalonic acid + ADP + H+ in the cytoplasm. mevalonate kinase (atp) (EC 2.7.1.36), encoded by ERG12 [YMR208W].
- (R)-5-phosphomevalonic acid + ATP → (R)-5-diphosphomevalonic acid + ADP in the cytoplasm. phosphomevalonate kinase (EC 2.7.4.2), encoded by ERG8 [YMR220W].
- (R)-5-diphosphomevalonic acid + ATP → ADP + CO2 + isopentenyl diphosphate + phosphate in the cytoplasm. mevalonate pyrophoshate decarboxylase (EC 4.1.1.33), encoded by MVD1 [YNR043W].
- isopentenyl diphosphate + prenyl diphosphate(3-) → diphosphate + geranyl diphosphate in the cytoplasm. dimethylallyltranstransferase (EC 2.5.1.1, 2.5.1.10), encoded by ERG20 [YJL167W].
- geranyl diphosphate + isopentenyl diphosphate → farnesyl diphosphate + diphosphate in the cytoplasm. geranyltranstransferase (EC 2.5.1.1, 2.5.1.10), encoded by ERG20 [YJL167W].
- farnesyl diphosphate + isopentenyl diphosphate → geranylgeranyl diphosphate + diphosphate in the cytoplasm. farnesyltranstransferase (EC 2.5.1.-, 2.5.1.1, 2.5.1.10, 2.5.1.29), encoded by BTS1 [YPL069C]. PMID 7665600.
- isopentenyl diphosphate ⇌ prenyl diphosphate(3-) in the cytoplasm. isopentenyl-diphosphate D-isomerase (EC 5.3.3.2), encoded by IDI1 [YPL117C].
- acetoacetyl-CoA + acetyl-CoA + H2O → 3-hydroxy-3-methylglutaryl-CoA + CoA + H+ in the mitochondrion. hydroxymethylglutaryl CoA synthase (EC 2.3.3.10), encoded by ERG13 [YML126C].

Genes: ERG20, BTS1, HMG2, HMG1, ERG13, IDI1, ERG12, MVD1, ERG8